One subsystem of 1896971.0 (lanl/friendlyNets), a genome-scale metabolic model of Azospirillum sp. 47_25: 3 reactions and 1 gene.
The model file names no subsystems; reactions are grouped by the subsystem or pathway that their identifiers have in BiGG, VMH, KEGG or MetaCyc, so a group may be only a fragment of its pathway.

1. rxn03012, EC 3.5.99.-
   L-2-Amino-6-oxopimelate -> tetrahydrodipicolinate + H2O + H+  (cytosol)

2. UDP-N-acetylmuramoyl-L-alanyl-D-glutamate:(L)-meso-2,6-diaminoheptanedioate gamma-ligase (ADP-forming), EC 6.3.2.13
   meso-2,6-Diaminopimelate + UDP-N-acetylmuramoyl-L-alanyl-D-glutamate + ATP -> ADP + Phosphate + H+ + UDP-N-acetylmuramoyl-L-alanyl-D-gamma-glutamyl-meso-2-6-diaminopimelate  (cytosol)

3. UDP-N-acetylmuramoyl-L-alanyl-D-glutamyl-meso-2,6-diaminoheptanedioate:D-alanyl-D-alanine ligase(ADP-forming), EC 6.3.2.10, 6.3.2.15
   ATP + Ala-Ala + UDP-N-acetylmuramoyl-L-alanyl-D-gamma-glutamyl-meso-2-6-diaminopimelate -> ADP + Phosphate + H+ + UDP-N-acetylmuramoyl-L-alanyl-D-glutamyl-6-carboxy-L-lysyl-D-alanyl- D-alanine  (cytosol)
   Genes: OLA82521.1

Subsystem: Lysine biosynthesis